Amino Acid Metabolism in Achromobacter xylosoxidans
Subsystem of Achromobacter xylosoxidans GCA_025426095.1 (cristalzucsd/Achromobacter_xylosoxidans), a genome-scale metabolic model of Achromobacter xylosoxidans. It holds 4 reactions.
The model file names no subsystems; reactions are grouped by the subsystem or pathway that their identifiers have in BiGG, VMH, KEGG or MetaCyc, so a group may be only a fragment of its pathway.

- H2O + Gly glu L <-> L-Glutamate + Glycine in the cytoplasm. Aminopeptidase, no gene assigned.
- H2O + Gly asn L <-> Glycine + L-Asparagine in the cytoplasm. Aminopeptidase, no gene assigned.
- H2O + Gly pro L -> Glycine + L-Proline in the cytoplasm. Aminopeptidase, no gene assigned.
- H2O + Ala L asp L <-> L-Aspartate + L-Alanine in the cytoplasm. Aminopeptidase, no gene assigned.